One subsystem of AGORA2 Helicobacter pylori Hp H 23, a genome-scale metabolic model of Helicobacter pylori Hp H 23, version 2.01: 12 reactions and 13 genes.
Reactions are grouped by the subsystem they have in other AGORA2 strains.

1. Erythrose 4-phosphate dehydrogenase, EC 1.2.1.72
   D-Erythrose 4-phosphate + H2O + NAD+ <-> 4-Phospho-D-erythronate + 2 H+ + NADH  (cytoplasm)
   Genes: 992068.3.1572.peg or 992068.3.874.peg

2. Erythronate 4-phosphate (4per) dehydrogenase, EC 1.1.1.290
   4-Phospho-D-erythronate + NAD+ <-> H+ + NADH + 2-Oxo-3-hydroxy-4-phosphobutanoate  (cytoplasm)
   Genes: 992068.3.301_4.peg or 992068.3.596_4.peg

3. O-Phospho-4-hydroxy-L-threonine:2-oxoglutarate aminotransferase, EC 2.6.1.52
   L-glutamate + 2-Oxo-3-hydroxy-4-phosphobutanoate <-> 2-Oxoglutarate + O-Phospho-4-hydroxy-L-threonine  (cytoplasm)
   Genes: 992068.3.680.peg

4. 4-Hydroxy-L-threonine synthase, EC 4.2.3.1
   H2O + O-Phospho-4-hydroxy-L-threonine -> 4-Hydroxy-L-threonine + phosphate  (cytoplasm)
   Genes: WP_001117298.1 or AYS70_RS01380

5. NAD-dependent threonine 4-phosphate dehydrogenase, EC 1.1.1.262
   NAD+ + O-Phospho-4-hydroxy-L-threonine <-> 2-Amino-3-oxo-4-phosphonooxybutyrate + H+ + NADH  (cytoplasm)
   Genes: 992068.3.180_6.peg

6. 4-hydroxythreonine-4-phosphate dehydrogenase, EC 1.1.1.262
   2-Amino-3-oxo-4-phosphonooxybutyrate + H+ -> 3-Amino-2-oxopropyl phosphate + CO2  (cytoplasm)
   Genes: AYS70_RS00835 or WP_001075040.1

7. pyridoxine 5-phosphate synthase, EC 2.6.99.2
   3-Amino-2-oxopropyl phosphate + 1-deoxy-D-xylulose 5-phosphate -> 2 H2O + H+ + Pyridoxine 5-phosphate + phosphate  (cytoplasm)
   Genes: 992068.3.179.peg

8. 4-(phosphonooxy)threonine:NAD oxidoreductase
   NAD+ + O-Phospho-4-hydroxy-L-threonine <-> 3-Amino-2-oxopropyl phosphate + CO2 + NADH  (cytoplasm)
   Genes: WP_001075040.1 or AYS70_RS00835

9. Pyridoxine biosynthesis glutamine amidotransferase, EC 2.4.2.-
   Glyceraldehyde 3-phosphate + L-glutamine + D-ribulose 5-phosphate(2-) -> L-glutamate + 3 H2O + H+ + phosphate + Pyridoxal 5-phosphate  (cytoplasm)

10. Pyridoxamine Kinase, EC 2.7.1.35
   ATP + Pyridoxamine -> ADP + H+ + Pyridoxamine 5-phosphate  (cytoplasm)
   Genes: AYS70_RS04705 or WP_000261675.1

11. Pyridoxal Kinase, EC 2.7.1.35
   ATP + Pyridoxal -> ADP + H+ + Pyridoxal 5-phosphate  (cytoplasm)
   Genes: WP_000261675.1 or AYS70_RS04705

12. Pyridoxine Kinase, EC 2.7.1.35
   ATP + Pyridoxine -> ADP + H+ + Pyridoxine 5-phosphate  (cytoplasm)
   Genes: WP_000261675.1 or AYS70_RS04705

Genes: WP_001117298.1, AYS70_RS01380, AYS70_RS00835, WP_001075040.1, 992068.3.1572.peg, 992068.3.874.peg, 992068.3.680.peg, 992068.3.179.peg, 992068.3.301_4.peg, 992068.3.596_4.peg, 992068.3.180_6.peg, AYS70_RS04705, WP_000261675.1

Subsystem: Vitamin B6 metabolism